One subsystem of Caccovivens_sp930979925_corn_gapFilled_adapted (ParkinsonLab/Chicken_microbiome), a genome-scale metabolic model of an organism or community that the file does not name: 6 reactions and 2 genes.
The model file names no subsystems; reactions are grouped by the subsystem or pathway that their identifiers have in BiGG, VMH, KEGG or MetaCyc, so a group may be only a fragment of its pathway.

- H2O + Cystathionine → NH3 + 2-Oxobutyrate + L-Cysteine in the cytosol. L-cystathionine cysteine-lyase (deaminating; 2-oxobutanoate-forming) (EC 4.4.1.1, 4.2.1.15), encoded by k141_56_1539_274.
- H2O + L-Cysteine → H+ + Pyruvate + NH3 + H2S in the cytosol. L-Cysteine hydrogen-sulfide-lyase (deaminating; pyruvate-forming) (EC 4.4.1.13, 4.4.1.6, 4.4.1.8), encoded by k141_56_1578_280.
- H2O + L-Cystine ⇌ Pyruvate + NH3 + Thiocysteine in the cytosol. L-Cystine L-Cysteine-lyase (deaminating) (EC 4.4.1.13, 4.4.1.6, 4.4.1.8), encoded by k141_56_1578_280.
- H2O + Selenomethionine ⇌ NH3 + 2-Oxobutyrate + Methaneselenol in the cytosol. Selenomethionine methanethiol-lyase (deaminating) (EC 4.4.1.11), encoded by k141_56_1539_274.
- H2O + Selenocystathionine ⇌ NH3 + 2-Oxobutyrate + Selenocysteine in the cytosol. Selenocystathionine Lysteine-lyase (deaminating) (EC 4.4.1.1, 4.2.1.15), encoded by k141_56_1539_274.
- H2O + 2-Aminobut-2-enoate → NH3 + 2-Oxobutyrate in the cytosol. 2-Aminobut-2-enoate aminohydrolase (spontaneous) (EC 4.4.1.11), encoded by k141_56_1539_274.

Subsystem: L-cysteine biosynthesis III (from L-homocysteine)